1005039.0 (lanl/friendlyNets): Valine, leucine and isoleucine biosynthesis
Organism: Fimbriimonas ginsengisoli
4 reactions and 2 genes.
The model file names no subsystems; reactions are grouped by the subsystem or pathway that their identifiers have in BiGG, VMH, KEGG or MetaCyc, so a group may be only a fragment of its pathway.

1. acetyl-CoA:3-methyl-2-oxobutanoate C-acetyltransferase (thioester-hydrolysing, carboxymethyl-forming) (rxn00902_c0), EC 2.3.3.13, 4.1.3.12
   3-Methyl-2-oxobutanoate + H2O + Acetyl-CoA => 2-Isopropylmalate + CoA + H+  (cytosol)
   Genes: MBI3721209.1

2. 2-Isopropylmalate hydro-lyase (rxn02789_c0), EC 4.2.1.33
   2-Isopropylmalate <=> H2O + 2-Isopropylmaleate  (cytosol)
   Genes: MBI3721325.1 or MBI3721325.1

3. 3-Isopropylmalate hydro-lyase (rxn02811_c0), EC 4.2.1.33
   3-Isopropylmalate <=> 2-Isopropylmaleate + H2O  (cytosol)
   Genes: MBI3721325.1 or MBI3721325.1

4. 2-Oxo-4-methyl-3-carboxypentanoate decarboxylation (rxn01208_c0)
   2-isopropyl-3-oxosuccinate + H+ => 4MOP + CO2  (cytosol)

Genes: MBI3721209.1, MBI3721325.1